EMBL GEMs Streptococcus dysgalactiae subsp equisimilis AC 2713: Cysteine Metabolism
Organism: Streptococcus dysgalactiae subsp equisimilis AC 2713
9 reactions and 6 genes.
The model file names no subsystems; reactions are grouped by the subsystem or pathway that their identifiers have in BiGG, VMH, KEGG or MetaCyc, so a group may be only a fragment of its pathway.

1. Alanyl aminopeptidase (cys-gly) (AMPTASECG), EC 3.4.13.18
   Cys-Gly + H2O → L-Cysteine + Glycine  (cytosol)
   Genes: WP_003060086.1 or WP_014612305.1

2. Cysteine synthase  Thiosulfate (AHSERL4), EC 2.5.1.47, 2.5.1.49, 4.2.99.8
   O-Acetyl-L-serine + Reduced thioredoxin + Thiosulfate ⇌ Acetate + L-Cysteine + H+ + Sulfite + Oxidized thioredoxin  (cytosol)
   Genes: cysK [WP_003062335_1]

3. Cysteine desulfurase (CYSDSF)
   L-Cysteine → L-Alanine + Sulfur  (cytosol)
   Genes: WP_003060086.1

4. Sulfite reductase  NADPH2 (SULR), EC 1.8.1.2
   5 H+ + 3 NADPH + Sulfite → 3 H2O + Hydrogen sulfide + 3 NADP+  (cytosol)
   Genes: I6H74_RS04990 [WP_003056802_1]

5. Cysteine synthase (CYSS), EC 2.5.1.65
   O-Acetyl-L-serine + Hydrogen sulfide → Acetate + L-Cysteine + H+  (cytosol)
   Genes: cysK [WP_003062335_1]

6. Cysteine synthase (CYSS_2), EC 2.5.1.47, 2.5.1.65
   O-Acetyl-L-serine + Hydrogen sulfide → Acetate + L-Cysteine  (cytosol)
   Genes: cysK [WP_003062335_1]

7. Sulfate adenyltransferase (SADT2), EC 2.7.7.4
   ATP + GTP + H2O + Sulfate → Adenosine 5'-phosphosulfate + GDP + Phosphate + Diphosphate  (cytosol)
   Genes: tuf [WP_003054233_1]

8. Serine O-acetyltransferase (SERAT), EC 2.3.1.30
   Acetyl-CoA + L-Serine ⇌ O-Acetyl-L-serine + CoA  (cytosol)
   Genes: WP_015057280.1

9. O-acetyl-L-serine sulfhydrylase (SLCYSS), EC 2.5.1.47
   O-Acetyl-L-serine + Thiosulfate → Acetate + S-Sulfo-L-cysteine  (cytosol)
   Genes: cysK [WP_003062335_1]